One subsystem of Oscillatoria-nigro-viridis (paromita98/RECONSTRUCTION-OF-GENOME-SCALE-METABOLIC-MODEL), a genome-scale metabolic model of an organism or community that the file does not name: 13 reactions and 1 gene.

1. Adenosine:phosphate alpha-D-ribosyltransferase, EC 2.4.2.1
   Phosphate + Adenosine <-> Adenine + Ribose 1-phosphate  (cytosol)
   Genes: NC_019729_1_3518995_3519777

2. Deoxyadenosine:orthophosphate ribosyltransferase, EC 2.4.2.1
   Phosphate + Deoxyadenosine <-> Adenine + deoxyribose-1-phosphate  (cytosol)
   Genes: NC_019729_1_3518995_3519777

3. Deoxyguanosine:orthophosphate ribosyltransferase, EC 2.4.2.1
   Phosphate + Deoxyguanosine <-> Guanine + deoxyribose-1-phosphate  (cytosol)
   Genes: NC_019729_1_3518995_3519777

4. GMP:diphosphate 5-phospho-alpha-D-ribosyltransferase, EC 2.4.2.7
   PRPP + Guanine -> PPi + H+ + GMP  (cytosol)

5. guanosine:phosphate alpha-D-ribosyltransferase, EC 2.4.2.1
   Phosphate + Guanosine <-> Ribose 1-phosphate + Guanine  (cytosol)
   Genes: NC_019729_1_3518995_3519777

6. inosine:phosphate alpha-D-ribosyltransferase, EC 2.4.2.1
   Phosphate + Inosine <-> Ribose 1-phosphate + HYXN  (cytosol)
   Genes: NC_019729_1_3518995_3519777

7. Deoxyinosine:orthophosphate ribosyltransferase, EC 2.4.2.1
   Phosphate + Deoxyinosine <-> HYXN + deoxyribose-1-phosphate  (cytosol)
   Genes: NC_019729_1_3518995_3519777

8. deoxyuridine:orthophosphate 2-deoxy-D-ribosyltransferase, EC 2.4.2.1
   Phosphate + Deoxyuridine <-> Uracil + deoxyribose-1-phosphate  (cytosol)
   Genes: NC_019729_1_3518995_3519777

9. purine-nucleoside:phosphate ribosyltransferase, EC 2.4.2.1
   Phosphate + Nebularine <-> Ribose 1-phosphate + Purine  (cytosol)
   Genes: NC_019729_1_3518995_3519777

10. N-Ribosylnicotinamide:orthophosphate ribosyltransferase, EC 2.4.2.1
   Phosphate + N-Ribosylnicotinamide -> H+ + Ribose 1-phosphate + Nicotinamide  (cytosol)
   Genes: NC_019729_1_3518995_3519777

11. Nicotinate D-ribonucleoside:orthophosphate ribosyltransferase, EC 2.4.2.1
   Phosphate + Nicotinate D-ribonucleoside -> H+ + Ribose 1-phosphate + Niacin  (cytosol)
   Genes: NC_019729_1_3518995_3519777

12. Xanthosine:orthophosphate ribosyltransferase, EC 2.4.2.1
   Phosphate + Xanthosine -> Ribose 1-phosphate + XAN  (cytosol)
   Genes: NC_019729_1_3518995_3519777

13. XMP:pyrophosphate phosphoribosyltransferase, EC 2.4.2.8
   PRPP + XAN -> PPi + H+ + XMP  (cytosol)

Subsystem: xanthine and xanthosine salvage